Porphyrin and chlorophyll metabolism in Mycoplasma gallisepticum NC95_13295-2-2P
Subsystem of Path2Models BMID000000142431, a genome-scale metabolic model of Mycoplasma gallisepticum NC95_13295-2-2P. It holds 4 reactions and 3 genes.
The model assigns no subsystems; reactions are grouped by the KEGG pathway of their KEGG reaction, so a group may be only a fragment of its pathway. Arrows are two-way because the pipeline did not curate directions.

1. Fe(II):oxygen oxidoreductase (MNXR2250_i), EC 1.16.3.1
   4 H(+) + 4 Fe(2+) + dioxygen <=> 4 Fe(3+) + 2 H2O  (intracellular)
   Genes: HFMG95NCA_0112

2. L-glutamate:tRNA(Glu) ligase (AMP-forming) (MNXR48752_i), EC 6.1.1.17, 6.1.1.24
   ATP + L-glutamate + tRNA(Glu) <=> diphosphate(3-) + AMP + L-glutamyl-tRNA(Glu)  (intracellular)
   Genes: HFMG95NCA_5463

3. coproporphyrinogen-III:S-adenosyl-L-methionine oxidoreductase(decarboxylating) (MNXR1273_i), EC 1.3.99.22
   2 CO(2) + 2 5'-deoxyadenosine + protoporphyrinogen(2-) + 2 L-methionine zwitterion <=> 2 S-adenosyl-L-methionine + coproporphyrinogen III(4-)  (intracellular)
   Genes: HFMG95NCA_1310

4. Coproporphyrinogen:oxygen oxidoreductase(decarboxylating) (MNXR1272_i), EC 1.3.3.3
   2 H(+) + dioxygen + coproporphyrinogen III(4-) <=> 2 CO(2) + 2 H2O + protoporphyrinogen(2-)  (intracellular)
   Genes: HFMG95NCA_1310